Gut microbiome atlas model msp_0153: Exchange and demand reactions
Organism: Erysipelatoclostridium ramosum (metagenomic species pangenome msp_0153)
147 reactions.

Boundary reactions, boundary, both ways: Cl-; Cu2+; Mg; Ca2+; H2O; H2; Fe2+; fe3; L-Alanine; L-Arginine; L-Asparagine; L-Aspartate; L-Cysteine; L-Glutamate; L-Glutamine; L-Histidine; L-Isoleucine; L-Leucine; L-Lysine; L-Methionine; L-Phenylalanine; L-Threonine; L-Tryptophan; L-Tyrosine; L-Valine; Glycine; L-Proline; Mn2+; Co2+; Nitrate; Folate; H+; Zn2+; L-Serine.

Boundary reactions, boundary, closed by default: Sulfate; NH3; Nitrite; O2; H2S; Allantoin; Amylotriose; BIOT; Cytidine; Cytosine; D-Alanine; Deoxyguanosine; Deoxyinosine; Deoxyuridine; D-Serine; GLUM; Glycerol; GSH; Guanine; Homocysteine; L-Inositol; Ornithine; PPi; XAN; 5'-Deoxyadenosine; Calomide; Cbl; Citrate; Cys-Gly; Dulcose; Glycolaldehyde; Maltohexaose; Methanol; N-Acetyl-D-glucosamine; PM; Putrescine; Salicin; Sorbitol; Spermidine; Taurine; Thiamin; TRHL; Ursin; Oxidized glutathione; Adenine; Nicotinamide; 4-Hydroxybenzoate; D-Glutamate; N-Acetyl-D-mannosamine; Siroheme; Menaquinone 7; 2-Demethylmenaquinone 8; Menaquinone 8; Ubiquinone-8; ABEE; Neu5Ac; Nicotinamide ribonucleotide; 1,2-Diacyl-sn-glycerol dioctadecanoyl; L-Fucose; Arabinan; Amylose; Melitose; H2O2; NO; Sulfite.

Boundary reactions, boundary, leaves the system: Biomass; Butyrate; D-Lactate; Ethanol; Formate; L-Lactate; Propionate; CO2; Acetate; Succinate; (S,S)-2,3-Butanediol; Acetaldehyde; Choline; Acetoacetate; Formaldehyde; Fumarate; indol; Isovaleric acid.

Boundary reactions, boundary, enters the system: Phosphate; D-Glucose; Adenosine; AMP; Deoxyadenosine; Deoxycytidine; D-Ribose; Heme; HYXN; Inosine; LACT; L-Arabinose; Maltose; Niacin; Pyridoxal; Riboflavin; Sucrose; Thymidine; Thyminose; Uracil; Uridine; D-Arabinose; PAN; D-Fructose; D-Mannose; L-Rhamnose; beta D-Galactose; Starch; Melibiose; N2.